Vitamin B6 metabolism in an organism or community that the file does not name
Subsystem of S44_minglc_871_04-11-2021 (andreas-wagner-uzh/community-assembly-2022), a genome-scale metabolic model of an organism or community that the file does not name. It holds 4 reactions.
The model file names no subsystems; reactions are grouped by the subsystem or pathway that their identifiers have in BiGG, VMH, KEGG or MetaCyc, so a group may be only a fragment of its pathway.

- 2-Oxoglutarate + pyam5p <-> Pyridoxal phosphate + glu-D in the cytosol. Pyridoxamine-5'-phosphate:2-oxoglutarate aminotransferase, no gene assigned.
- NADP + pydxn <-> NADPH + H+ + pydx in the cytosol. Pyridoxine:NADP+ 4-oxidoreductase, no gene assigned.
- O2 + pydxn <-> H2O2 + pydx in the cytosol. Pyridoxine:oxygen oxidoreductase (deaminating), no gene assigned.
- Pyruvate + pydam <-> L-Alanine + pydx in the cytosol. Pyridoxamine:pyruvate aminotransferase, no gene assigned.